A KEGG organism pathway
Organism: Lacticaseibacillus paracasei N1115 (Prokaryotes > Bacteria > Bacilli > Lacticaseibacillus)
The steps and any description are KEGG's general ones. This genome's genes are matched to them by orthology.

[Genes]
AF91_06105: recombination protein RecJ [K07462; EC 3.1.-.-]
AF91_14275: single-stranded DNA-binding protein [K03111]
AF91_14285: single-stranded DNA-binding protein [K03111]
AF91_11160: single-stranded DNA-binding protein [K03111]
AF91_14255: recombinase RecF [K03629]
AF91_06335: DNA repair protein RecO [K03584]
AF91_10900: recombinase RecR [K06187]
AF91_13140: protein RecA [K03553]
AF91_09300: protein RecA [K03553]
AF91_05340: DNA polymerase I [K02335; EC 2.7.7.7]
AF91_10355: Holliday junction DNA helicase RuvA [K03550]
AF91_10350: Holliday junction DNA helicase RuvB [K03551; EC 5.6.2.4]
AF91_05815: ATP-dependent DNA helicase [K03655; EC 5.6.2.4]
AF91_03325: ATP-dependent endonuclease [K03581; EC 3.1.11.5]
AF91_07380: hypothetical protein [K03581; EC 3.1.11.5]
AF91_07070: DNA polymerase III subunit epsilon [K02337; EC 2.7.7.7]
polC (AF91_06005): DNA polymerase III subunit alpha [K03763; EC 2.7.7.7]
AF91_14245: DNA polymerase III subunit beta [K02338; EC 2.7.7.7]
AF91_10910: DNA polymerase III subunit gamma/tau [K02343; EC 2.7.7.7]
AF91_07240: DNA polymerase III subunit delta [K02340; EC 2.7.7.7]
AF91_10875: DNA polymerase III subunit delta [K02341; EC 2.7.7.7]
AF91_08905: DNA polymerase III subunit alpha [K02342; EC 2.7.7.7]
AF91_05760: primosomal protein N' [K04066; EC 5.6.2.4]

The pathway described above: Homologous recombination - Lacticaseibacillus paracasei N1115
KEGG pathway lpq03440
Class: Genetic Information Processing > Replication and repair
